One subsystem of Pediococcus pentosaceus ATCC 25745 (saranicolesousa/Project), a genome-scale metabolic model of Pediococcus pentosaceus ATCC 25745: 3 reactions and 3 genes.
The model file names no subsystems; reactions are grouped by the subsystem or pathway that their identifiers have in BiGG, VMH, KEGG or MetaCyc, so a group may be only a fragment of its pathway.

1. beta-1,4-N-acetylmannosaminyltransferase, EC 2.4.1.187
   Undecaprenyl diphospho N-acetyl-glucosamine + UDP-N-acetyl-D-mannosamine <-> proton + UDP + N-Acetyl-beta-D-mannosaminyl-1,4-N-acetyl-D- glucosaminyldiphosphoundecaprenol  (cytoplasm)
   Genes: g.647.peg.621

2. UDP-N-acetyl-D-glucosamine 2-epimerase (Hydrolysis), EC 5.1.3.14
   Water + UDP-N-acetyl-alpha-D-glucosamine(2-) <-> proton + UDP + N-acetyl-D-mannosamine  (cytoplasm)
   Genes: g.647.peg.1554

3. UDP-N-acetylglucosamine 1-carboxyvinyltransferase (EC 2.5.1.7)
   UDP-N-acetyl-alpha-D-glucosamine(2-) + Phosphoenolpyruvate <-> hydrogenphosphate + UDP-N-acetyl-3-O-(1-carboxyvinyl)-D-glucosamine  (cytoplasm)
   Genes: g.647.peg.273

Subsystem: Aminosugar metabolism